Path2Models BMID000000141933: Penicillin and cephalosporin biosynthesis
Organism: Escherichia coli O17:K52:H18 (strain UMN026 / ExPEC)
1 reaction and 2 genes.
The model assigns no subsystems; reactions are grouped by the KEGG pathway of their KEGG reaction, so a group may be only a fragment of its pathway. Arrows are two-way because the pipeline did not curate directions.

- H2O + penicillin ⇌ penicilloic acid in the intracellular. Penicillin hydrolase (EC 3.5.2.6), encoded by ECUMN_4686 or ECUMN_4830.